# Biosynthesis of secondary metabolites - Protaetiibacter larvae (part 2 of 2)
KEGG pathway lyk01110
Organism: Protaetiibacter larvae (Prokaryotes > Bacteria > Actinomycetota > Protaetiibacter)
Projected from a reference pathway through KEGG orthologs, so not all of it need apply to this organism.

## Further reactions
cis-beta-D-Glucosyl-2-hydroxycinnamate <=> cis-2-Hydroxycinnamate. cis-beta-D-Glucosyl-2-hydroxycinnamate + H2O <=> cis-2-Hydroxycinnamate + D-Glucose (R04998, EC 3.2.1.21). Catalysed by beta-glucosidase: FLP23_06890, FLP23_10505; beta-glucosidase: FLP23_01055, FLP23_02305, FLP23_10475.
Malonyl-CoA <=> Dodecanoyl-[acyl-carrier protein]. Malonyl-CoA + Acetyl-CoA <=> Dodecanoyl-[acyl-carrier protein] (R11671). Catalysed by 3-oxoacyl-[acyl-carrier protein] reductase: FLP23_04950, FLP23_06415, FLP23_08600; [acyl-carrier-protein] S-malonyltransferase: FLP23_09480.
Pyruvate <=> Phosphoenolpyruvate. ATP + Pyruvate <=> ADP + Phosphoenolpyruvate (R00200, EC 2.7.1.40). Catalysed by pyruvate kinase: pyk (FLP23_08810).
Pyruvate <=> Acetyl-CoA. Pyruvate + CoA + NAD+ <=> Acetyl-CoA + CO2 + NADH + H+ (R00209, EC 1.2.1.104). Catalysed by pyruvate dehydrogenase E1 component: aceE (FLP23_09470); dihydrolipoyl dehydrogenase: lpdA; pyruvate dehydrogenase E2 component (dihydrolipoyllysine-residue acetyltransferase): sucB (FLP23_09345).
Sinapyl alcohol <=> Syringyl lignin (R03919, EC 1.11.1.21). Catalysed by catalase-peroxidase: katG (FLP23_00225).
L-Tyrosine <=> 3-(4-Hydroxyphenyl)pyruvate. L-Tyrosine + 2-Oxoglutarate <=> 3-(4-Hydroxyphenyl)pyruvate + L-Glutamate (R00734, EC 2.6.1.9). Catalysed by histidinol-phosphate aminotransferase: FLP23_02705, FLP23_07580.
Coniferyl alcohol <=> Guaiacyl lignin (R02596, EC 1.11.1.21). Catalysed by catalase-peroxidase: katG.
4-Coumaryl alcohol <=> p-Hydroxyphenyl lignin (R04007, EC 1.11.1.21). Catalysed by catalase-peroxidase: katG.
Isopentenyl diphosphate + Geranyl diphosphate <=> 2-cis,6-trans-Farnesyl diphosphate. Geranyl diphosphate + Isopentenyl diphosphate <=> 2-cis,6-trans-Farnesyl diphosphate + Diphosphate (R08528, EC 2.5.1.68). Catalysed by short-chain Z-isoprenyl diphosphate synthase: FLP23_05865.
Dimethylallyl diphosphate <=> tRNA containing 6-isopentenyladenosine. Dimethylallyl diphosphate + tRNA adenine <=> Diphosphate + tRNA containing 6-isopentenyladenosine (R01122, EC 2.5.1.75). Catalysed by tRNA dimethylallyltransferase: miaA (FLP23_07525).
Dimethylallyl diphosphate <=> 1-Hydroxy-2-methyl-2-butenyl 4-diphosphate. Dimethylallyl diphosphate + 2 Oxidized ferredoxin + H2O <=> 1-Hydroxy-2-methyl-2-butenyl 4-diphosphate + 2 Reduced ferredoxin + 2 H+ (R08210, EC 1.17.7.4). Catalysed by 4-hydroxy-3-methylbut-2-en-1-yl diphosphate reductase: FLP23_05915.
2-Oxoglutarate <=> Succinyl-CoA. 2-Oxoglutarate + CoA + NAD+ <=> Succinyl-CoA + CO2 + NADH + H+ (R08549, EC 1.2.1.105). Catalysed by dihydrolipoyl dehydrogenase: lpdA; multifunctional 2-oxoglutarate metabolism enzyme: FLP23_10665.
L-Glutamate <=> 2-Oxoglutarate. 2 L-Glutamate + NADP+ <=> L-Glutamine + 2-Oxoglutarate + NADPH + H+ (R00114, EC 1.4.1.13). Catalysed by glutamate synthase (NADPH) large chain: gltB (FLP23_08820); glutamate synthase (NADPH) small chain: FLP23_08815.
L-Glutamate <=> L-Glutamyl 5-phosphate. ATP + L-Glutamate <=> ADP + L-Glutamyl 5-phosphate (R00239, EC 2.7.2.11). Catalysed by glutamate 5-kinase: proB (FLP23_06775).
L-Glutamate <=> N-Acetyl-L-glutamate. Acetyl-CoA + L-Glutamate <=> CoA + N-Acetyl-L-glutamate (R00259, EC 2.3.1.1). Catalysed by amino-acid N-acetyltransferase: FLP23_03690; glutamate N-acetyltransferase / amino-acid N-acetyltransferase: argJ (FLP23_07660).
N-Acetyl-L-glutamate <=> N-Acetyl-L-glutamate 5-phosphate. ATP + N-Acetyl-L-glutamate <=> ADP + N-Acetyl-L-glutamate 5-phosphate (R02649, EC 2.7.2.8). Catalysed by acetylglutamate kinase: argB (FLP23_07665).
Uroporphyrinogen I <=> Coproporphyrinogen I. Uroporphyrinogen I <=> Coproporphyrinogen I + 4 CO2 (R04972, EC 4.1.1.37). Catalysed by uroporphyrinogen decarboxylase: hemE.
Coproporphyrinogen III <=> Coproporphyrin III. Coproporphyrinogen III + 3 Oxygen <=> Coproporphyrin III + 3 Hydrogen peroxide (R04178, EC 1.3.3.15). Catalysed by protoporphyrinogen/coproporphyrinogen III oxidase: FLP23_03105.
Heme <=> Heme O. Heme + H2O + trans,trans-Farnesyl diphosphate <=> Heme O + Diphosphate (R07411, EC 2.5.1.141). Catalysed by heme o synthase: FLP23_08660.
Heme O <=> Heme A. Heme O + H2O + 2 Acceptor <=> Heme A + 2 Reduced acceptor (R07412, EC 1.17.99.9). Catalysed by heme a synthase: FLP23_08655.
Heme <=> Biliverdin. Heme + 6 Reduced ferredoxin + 3 Oxygen + 6 H+ <=> Biliverdin + Fe2+ + CO + 6 Oxidized ferredoxin + 3 H2O (R11579, EC 1.14.15.20). Catalysed by heme oxygenase (biliverdin-producing, ferredoxin): FLP23_02630.
3-Phospho-D-glycerate <=> 3-Phospho-D-glyceroyl phosphate. ATP + 3-Phospho-D-glycerate <=> ADP + 3-Phospho-D-glyceroyl phosphate (R01512, EC 2.7.2.3). Catalysed by phosphoglycerate kinase: FLP23_08710.
3-Phospho-D-glycerate <=> 3-Phosphonooxypyruvate. 3-Phospho-D-glycerate + NAD+ <=> 3-Phosphonooxypyruvate + NADH + H+ (R01513, EC 1.1.1.95). Catalysed by D-3-phosphoglycerate dehydrogenase / 2-oxoglutarate reductase: FLP23_12135.
L-Serine <=> Pyruvate. L-Serine <=> Pyruvate + Ammonia (R00220, EC 4.3.1.19). Catalysed by threonine dehydratase: FLP23_05840.
L-Serine <=> O-Phospho-L-serine. O-Phospho-L-serine + H2O <=> L-Serine + Orthophosphate (R00582, EC 3.1.3.3). Catalysed by phosphoserine phosphatase: serB (FLP23_08595).
O-Phospho-L-serine <=> 3-Phosphonooxypyruvate. O-Phospho-L-serine + 2-Oxoglutarate <=> 3-Phosphonooxypyruvate + L-Glutamate (R04173, EC 2.6.1.52). Catalysed by phosphoserine aminotransferase: FLP23_04820.
L-Serine <=> L-Cysteine. L-Serine + Hydrogen sulfide <=> L-Cysteine + H2O (R00891, EC 4.2.1.22). Catalysed by cystathionine beta-synthase: FLP23_01130.
L-Serine <=> L-Cystathionine. L-Serine + L-Homocysteine <=> L-Cystathionine + H2O (R01290, EC 4.2.1.22). Catalysed by cystathionine beta-synthase: FLP23_01130.
2-(2'-Methylthio)ethylmalic acid <=> 3-(2'-Methylthio)ethylmalic acid (R08620, EC 4.2.1.170). Catalysed by 3-isopropylmalate/(R)-2-methylmalate dehydratase large subunit: leuC.
2-Oxo-5-methylthiopentanoic acid <=> Homomethionine. 2-Oxo-5-methylthiopentanoic acid + L-Amino acid <=> Homomethionine + 2-Oxo acid (R08622, EC 2.6.1.-). Catalysed by branched-chain amino acid aminotransferase: FLP23_12125.
L-Homocysteine <=> L-Methionine. 5-Methyltetrahydropteroyltri-L-glutamate + L-Homocysteine <=> Tetrahydropteroyltri-L-glutamate + L-Methionine (R04405, EC 2.1.1.14). Catalysed by 5-methyltetrahydropteroyltriglutamate--homocysteine methyltransferase: metE (FLP23_07560).
D-Glycerate <=> 2-Phospho-D-glycerate. D-Glycerate + ATP <=> 2-Phospho-D-glycerate + ADP (R08572, EC 2.7.1.165). Catalysed by glycerate 2-kinase: FLP23_10445.
2-Phospho-D-glycerate <=> Phosphoenolpyruvate. 2-Phospho-D-glycerate <=> Phosphoenolpyruvate + H2O (R00658, EC 4.2.1.11). Catalysed by enolase 1/2/3: FLP23_05720.
2-Phospho-D-glycerate <=> 3-Phospho-D-glycerate (R01518, EC 5.4.2.11). Catalysed by 2,3-bisphosphoglycerate-dependent phosphoglycerate mutase: FLP23_04620.
Ammonia <=> L-Glutamine. L-Glutamine + H2O <=> L-Glutamate + Ammonia (R00256, EC 3.5.1.2, 6.3.5.5). Catalysed by glutaminase: glsA (FLP23_06005), glsA (FLP23_06880); carbamoyl-phosphate synthase large subunit: carB; carbamoyl-phosphate synthase small subunit: carA; phosphoribosylformylglycinamidine synthase subunit PurQ / glutaminase: purQ (FLP23_03345).
L-Proline <=> (S)-1-Pyrroline-5-carboxylate. L-Proline + NAD+ <=> (S)-1-Pyrroline-5-carboxylate + NADH + H+ (R01248, EC 1.5.1.2). Catalysed by pyrroline-5-carboxylate reductase: proC (FLP23_01720).
L-Proline <=> (S)-1-Pyrroline-5-carboxylate. L-Proline + NADP+ <=> (S)-1-Pyrroline-5-carboxylate + NADPH + H+ (R01251, EC 1.5.1.2). Catalysed by pyrroline-5-carboxylate reductase: proC.
L-Proline <=> (S)-1-Pyrroline-5-carboxylate. L-Proline + Quinone <=> (S)-1-Pyrroline-5-carboxylate + Hydroquinone (R01253, EC 1.5.5.2). Catalysed by RHH-type transcriptional regulator, proline utilization regulon repressor / proline dehydrogenase / delta 1-pyrroline-5-carboxylate dehydrogenase: FLP23_02490.
ATP + Glycerol <=> ADP + sn-Glycerol 3-phosphate (R00847, EC 2.7.1.30). Catalysed by glycerol kinase: glpK (FLP23_08265).
Links sn-Glycerol 3-phosphate and Glycerol. sn-Glycerol 3-phosphate + H2O <=> Glycerol + Orthophosphate (R00841, EC 3.1.3.21). Catalysed by glycerol-1-phosphatase: FLP23_07735.
Links D-Glyceraldehyde and D-Glycerate. D-Glyceraldehyde + NAD+ + H2O <=> D-Glycerate + NADH + H+ (R01752, EC 1.2.1.3). Catalysed by aldehyde dehydrogenase (NAD+): FLP23_10005.
Phosphatidate <=> CDP-diacylglycerol. CTP + Phosphatidate <=> Diphosphate + CDP-diacylglycerol (R01799, EC 2.7.7.41). Catalysed by phosphatidate cytidylyltransferase: FLP23_11350.
Phosphatidate <=> 1-Acyl-sn-glycerol 3-phosphate. Phosphatidate + CoA <=> 1-Acyl-sn-glycerol 3-phosphate + Acyl-CoA (R02241, EC 2.3.1.51). Catalysed by 1-acyl-sn-glycerol-3-phosphate acyltransferase: FLP23_01770, FLP23_03505, FLP23_08055.
1,2-Diacyl-sn-glycerol <=> Phosphatidate. ATP + 1,2-Diacyl-sn-glycerol <=> ADP + Phosphatidate (R02240, EC 2.7.1.107). Catalysed by diacylglycerol kinase (ATP): FLP23_02270, FLP23_12015.
Links Triacylglycerol and 1,2-Diacyl-sn-glycerol. Triacylglycerol + CoA <=> 1,2-Diacyl-sn-glycerol + Acyl-CoA (R02251, EC 2.3.1.20). Catalysed by wax synthase / diacylglycerol O-acyltransferase: FLP23_09690.
ADP <=> ATP. ATP + NDP <=> ADP + Nucleoside triphosphate (R00331, EC 2.7.4.6). Catalysed by nucleoside-diphosphate kinase: FLP23_06730.
L-Ornithine <=> L-Glutamate 5-semialdehyde. L-Ornithine + 2-Oxoglutarate <=> L-Glutamate 5-semialdehyde + L-Glutamate (R00667, EC 2.6.1.13). Catalysed by ornithine--oxo-acid transaminase: rocD (FLP23_02460).
L-Glutamate 5-semialdehyde <=> L-Glutamyl 5-phosphate. L-Glutamate 5-semialdehyde + Orthophosphate + NADP+ <=> L-Glutamyl 5-phosphate + NADPH + H+ (R03313, EC 1.2.1.41). Catalysed by glutamate-5-semialdehyde dehydrogenase: FLP23_06790.
N-Acetyl-L-glutamate 5-semialdehyde <=> N-Acetyl-L-glutamate 5-phosphate. N-Acetyl-L-glutamate 5-semialdehyde + Orthophosphate + NADP+ <=> N-Acetyl-L-glutamate 5-phosphate + NADPH + H+ (R03443, EC 1.2.1.38). Catalysed by N-acetyl-gamma-glutamyl-phosphate reductase: FLP23_07655.
sn-Glycerol 3-phosphate <=> Glycerone phosphate. sn-Glycerol 3-phosphate + NAD+ <=> Glycerone phosphate + NADH + H+ (R00842, EC 1.1.1.94). Catalysed by glycerol-3-phosphate dehydrogenase (NAD(P)+): FLP23_11855.
sn-Glycerol 3-phosphate <=> Glycerone phosphate. sn-Glycerol 3-phosphate + NADP+ <=> Glycerone phosphate + NADPH + H+ (R00844, EC 1.1.1.94). Catalysed by glycerol-3-phosphate dehydrogenase (NAD(P)+): FLP23_11855.
sn-Glycerol 3-phosphate <=> Glycerone phosphate. sn-Glycerol 3-phosphate + FAD <=> Glycerone phosphate + FADH2 (R00848, EC 1.1.5.3). Catalysed by glycerol-3-phosphate dehydrogenase: FLP23_04270.
D-Ribulose 5-phosphate <=> D-Xylulose 5-phosphate (R01529, EC 5.1.3.1). Catalysed by ribulose-phosphate 3-epimerase: rpe (FLP23_08890).
2-Polyprenyl-6-methoxy-1,4-benzoquinone <=> 2-Polyprenyl-3-methyl-6-methoxy-1,4-benzoquinone. 2-Polyprenyl-6-methoxy-1,4-benzoquinone + S-Adenosyl-L-methionine <=> 2-Polyprenyl-3-methyl-6-methoxy-1,4-benzoquinone + S-Adenosyl-L-homocysteine (R08774). Catalysed by demethylmenaquinone methyltransferase / 2-methoxy-6-polyprenyl-1,4-benzoquinol methylase: FLP23_01550.
D-Fructose 6-phosphate <=> D-Fructose 1,6-bisphosphate. ATP + D-Fructose 6-phosphate <=> ADP + D-Fructose 1,6-bisphosphate (R00756, EC 2.7.1.11). Catalysed by ATP-dependent phosphofructokinase / diphosphate-dependent phosphofructokinase: FLP23_03170.
D-Fructose 1,6-bisphosphate <=> Glycerone phosphate + D-Glyceraldehyde 3-phosphate (R01068, EC 4.1.2.13). Catalysed by fructose-bisphosphate aldolase, class II: fbaA (FLP23_05930).
D-Glyceraldehyde 3-phosphate <=> Glycerone phosphate (R01015, EC 5.3.1.1). Catalysed by triosephosphate isomerase (TIM): FLP23_08705.
D-Glyceraldehyde 3-phosphate <=> 3-Phospho-D-glyceroyl phosphate. D-Glyceraldehyde 3-phosphate + Orthophosphate + NAD+ <=> 3-Phospho-D-glyceroyl phosphate + NADH + H+ (R01061, EC 1.2.1.12). Catalysed by glyceraldehyde 3-phosphate dehydrogenase (phosphorylating): gap (FLP23_03335), gap (FLP23_08715).
D-Glyceraldehyde 3-phosphate + D-Fructose 6-phosphate <=> D-Erythrose 4-phosphate + D-Xylulose 5-phosphate. D-Fructose 6-phosphate + D-Glyceraldehyde 3-phosphate <=> D-Erythrose 4-phosphate + D-Xylulose 5-phosphate (R01067, EC 2.2.1.1). Catalysed by transketolase: FLP23_08665.
D-Glyceraldehyde 3-phosphate + Sedoheptulose 7-phosphate <=> D-Xylulose 5-phosphate + D-Ribose 5-phosphate. Sedoheptulose 7-phosphate + D-Glyceraldehyde 3-phosphate <=> D-Ribose 5-phosphate + D-Xylulose 5-phosphate (R01641, EC 2.2.1.1). Catalysed by transketolase: FLP23_08665.
D-Ribose 5-phosphate <=> 5-Phospho-alpha-D-ribose 1-diphosphate. ATP + D-Ribose 5-phosphate <=> AMP + 5-Phospho-alpha-D-ribose 1-diphosphate (R01049, EC 2.7.6.1). Catalysed by ribose-phosphate pyrophosphokinase: FLP23_05585.
D-Ribose 5-phosphate <=> D-Ribulose 5-phosphate (R01056, EC 5.3.1.6). Catalysed by ribose 5-phosphate isomerase B: FLP23_06530.
D-Glyceraldehyde 3-phosphate + Sedoheptulose 7-phosphate <=> D-Erythrose 4-phosphate + D-Fructose 6-phosphate. Sedoheptulose 7-phosphate + D-Glyceraldehyde 3-phosphate <=> D-Erythrose 4-phosphate + D-Fructose 6-phosphate (R08575, EC 2.2.1.2). Catalysed by transaldolase: tal (FLP23_08670).
D-Fructose 6-phosphate <=> D-Fructose 1,6-bisphosphate. Diphosphate + D-Fructose 6-phosphate <=> Orthophosphate + D-Fructose 1,6-bisphosphate (R00764, EC 2.7.1.90). Catalysed by ATP-dependent phosphofructokinase / diphosphate-dependent phosphofructokinase: FLP23_03170.
L-2-Aminoadipate <=> 2-Oxoadipate. L-2-Aminoadipate + 2-Oxoglutarate <=> 2-Oxoadipate + L-Glutamate (R01939, EC 2.6.1.39). Catalysed by 2-aminoadipate transaminase: FLP23_02795.
2-Oxoadipate <=> Glutaryl-CoA. 2-Oxoadipate + CoA + NAD+ <=> Glutaryl-CoA + CO2 + NADH + H+ (R01933, EC 1.2.1.-). Catalysed by dihydrolipoyl dehydrogenase: lpdA.
Glutaryl-CoA <=> Crotonoyl-CoA. Glutaryl-CoA + Electron-transferring flavoprotein <=> Crotonoyl-CoA + Reduced electron-transferring flavoprotein + CO2 (R02488, EC 1.3.8.6). Catalysed by glutaryl-CoA dehydrogenase: FLP23_00350.
Deacetylcephalosporin C <=> Cephalosporin C. Cephalosporin C + H2O <=> Deacetylcephalosporin C + Acetate (R03062, EC 3.1.1.41). Catalysed by cephalosporin-C deacetylase: FLP23_02410, FLP23_12030.
Indole <=> L-Tryptophan. L-Serine + Indole <=> L-Tryptophan + H2O (R00674, EC 4.2.1.20). Catalysed by tryptophan synthase alpha chain: FLP23_08830; tryptophan synthase beta chain: trpB.
L-Arginine <=> Urea + L-Ornithine. L-Arginine + H2O <=> L-Ornithine + Urea (R00551, EC 3.5.3.1). Catalysed by arginase: FLP23_10460.
Agmatine <=> N-Carbamoylputrescine. Agmatine + H2O <=> N-Carbamoylputrescine + Ammonia (R01416, EC 3.5.3.12). Catalysed by agmatine deiminase: FLP23_06930.
Propanoyl-CoA <=> (S)-Methylmalonyl-CoA. ATP + Propanoyl-CoA + HCO3- <=> ADP + Orthophosphate + (S)-Methylmalonyl-CoA (R01859, EC 6.4.1.3). Catalysed by acetyl-CoA/propionyl-CoA/long-chain acyl-CoA carboxylase, biotin carboxylase, biotin carboxyl carrier protein: FLP23_00585; propionyl-CoA/long-chain acyl-CoA carboxylase carboxyl transferase subunit: FLP23_00550.
Prephenate <=> 3-(4-Hydroxyphenyl)pyruvate. Prephenate + NAD+ <=> 3-(4-Hydroxyphenyl)pyruvate + CO2 + NADH + H+ (R01728, EC 1.3.1.12). Catalysed by prephenate dehydrogenase: FLP23_07790.
Isocitrate <=> Oxalosuccinate. Isocitrate + NADP+ <=> Oxalosuccinate + NADPH + H+ (R01899, EC 1.1.1.42). Catalysed by isocitrate dehydrogenase: FLP23_04395.
Oxalosuccinate <=> 2-Oxoglutarate. Oxalosuccinate <=> 2-Oxoglutarate + CO2 (R00268, EC 1.1.1.42). Catalysed by isocitrate dehydrogenase: FLP23_04395.
(S)-Malate <=> Oxaloacetate. (S)-Malate + Quinone <=> Oxaloacetate + Hydroquinone (R00361, EC 1.1.5.4). Catalysed by malate dehydrogenase (quinone): mqo (FLP23_00935).
(S)-Malate <=> Fumarate. (S)-Malate <=> Fumarate + H2O (R01082, EC 4.2.1.2). Catalysed by fumarate hydratase, class II: FLP23_05885.
D-Glucose 1-phosphate <=> alpha-D-Glucose 6-phosphate (R00959, EC 5.4.2.2). Catalysed by phosphoglucomutase: FLP23_02280.
alpha-D-Glucose 6-phosphate <=> beta-D-Glucose 6-phosphate (R02739, EC 5.3.1.9). Catalysed by glucose-6-phosphate isomerase: FLP23_08675.
beta-D-Glucose 6-phosphate <=> D-Glucono-1,5-lactone 6-phosphate. beta-D-Glucose 6-phosphate + NADP+ <=> D-Glucono-1,5-lactone 6-phosphate + NADPH + H+ (R02736, EC 1.1.1.363, 1.1.1.49). Catalysed by glucose-6-phosphate 1-dehydrogenase: FLP23_08680.
D-Glucono-1,5-lactone 6-phosphate <=> 6-Phospho-D-gluconate. D-Glucono-1,5-lactone 6-phosphate + H2O <=> 6-Phospho-D-gluconate (R02035, EC 3.1.1.31). Catalysed by 6-phosphogluconolactonase: pgl (FLP23_08690); 6-phosphogluconolactonase: FLP23_04965, FLP23_09595.
6-Phospho-D-gluconate <=> D-Ribulose 5-phosphate. 6-Phospho-D-gluconate + NADP+ <=> D-Ribulose 5-phosphate + CO2 + NADPH + H+ (R01528, EC 1.1.1.44). Catalysed by 6-phosphogluconate dehydrogenase: gnd (FLP23_02860), gndA (FLP23_05615).
6-Phospho-D-gluconate <=> D-Ribulose 5-phosphate. 6-Phospho-D-gluconate + NAD+ <=> D-Ribulose 5-phosphate + CO2 + NADH + H+ (R10221, EC 1.1.1.343). Catalysed by 6-phosphogluconate dehydrogenase: gnd, gndA.
beta-D-Glucose 6-phosphate <=> D-Glucono-1,5-lactone 6-phosphate. beta-D-Glucose 6-phosphate + NAD+ <=> D-Glucono-1,5-lactone 6-phosphate + NADH + H+ (R10907, EC 1.1.1.363). Catalysed by glucose-6-phosphate 1-dehydrogenase: FLP23_08680.
alpha-D-Glucose 6-phosphate <=> beta-D-Fructose 6-phosphate (R02740, EC 5.3.1.9). Catalysed by glucose-6-phosphate isomerase: FLP23_08675.
alpha-D-Glucose 6-phosphate <=> D-Fructose 6-phosphate (R13199, EC 5.3.1.9). Catalysed by glucose-6-phosphate isomerase: FLP23_08675.
D-Glucose 1-phosphate <=> D-Glucose 6-phosphate (R08639, EC 5.4.2.2). Catalysed by phosphoglucomutase: FLP23_02280.
D-Glucose 6-phosphate <=> D-Glucose. ATP + D-Glucose <=> ADP + D-Glucose 6-phosphate (R00299, EC 2.7.1.2). Catalysed by glucokinase: FLP23_04460, FLP23_08050.
D-Gluconic acid <=> 6-Phospho-D-gluconate. ATP + D-Gluconic acid <=> ADP + 6-Phospho-D-gluconate (R01737, EC 2.7.1.12). Catalysed by gluconokinase: FLP23_05620.
D-Glucose 6-phosphate <=> D-Fructose 6-phosphate (R00771, EC 5.3.1.9). Catalysed by glucose-6-phosphate isomerase: FLP23_08675.
1D-myo-Inositol 3-phosphate <=> myo-Inositol. 1D-myo-Inositol 3-phosphate + H2O <=> myo-Inositol + Orthophosphate (R01187, EC 3.1.3.25). Catalysed by myo-inositol-1(or 4)-monophosphatase: FLP23_01400.
Starch <=> D-Glucose 1-phosphate. Starch + Orthophosphate <=> Amylose + D-Glucose 1-phosphate (R02111, EC 2.4.1.1). Catalysed by glycogen phosphorylase: FLP23_11265.
Starch <=> Maltose + Dextrin. Starch <=> Dextrin + Maltose (R02112, EC 3.2.1.1). Catalysed by maltose alpha-D-glucosyltransferase / alpha-amylase: treS (FLP23_08565).
Maltodextrin <=> Maltose. Maltodextrin + H2O <=> Maltose (R11262, EC 3.2.1.1). Catalysed by maltose alpha-D-glucosyltransferase / alpha-amylase: treS.
L-Homoserine <=> O-Succinyl-L-homoserine. Succinyl-CoA + L-Homoserine <=> CoA + O-Succinyl-L-homoserine (R01777, EC 2.3.1.46). Catalysed by homoserine O-acetyltransferase/O-succinyltransferase: FLP23_10590.
O-Succinyl-L-homoserine <=> Succinate + L-Cystathionine. O-Succinyl-L-homoserine + L-Cysteine <=> L-Cystathionine + Succinate (R03260, EC 2.5.1.48). Catalysed by cystathionine gamma-synthase: FLP23_01125.
Succinate <=> Succinyl-CoA. ATP + Succinate + CoA <=> ADP + Orthophosphate + Succinyl-CoA (R00405, EC 6.2.1.5). Catalysed by succinyl-CoA synthetase alpha subunit: sucD (FLP23_04340); succinyl-CoA synthetase beta subunit: sucC (FLP23_04335).
Succinate <=> Fumarate. Quinone + Succinate <=> Hydroquinone + Fumarate (R02164, EC 1.3.5.1). Catalysed by succinate dehydrogenase flavoprotein subunit: FLP23_00685; succinate dehydrogenase iron-sulfur subunit: FLP23_00690; succinate dehydrogenase cytochrome b subunit: sdhC (FLP23_00675); succinate dehydrogenase membrane anchor subunit: FLP23_00680.
L-Threonine <=> Glycine. L-Threonine <=> Glycine + Acetaldehyde (R00751, EC 4.1.2.48). Catalysed by threonine aldolase: FLP23_02525.
L-Threonine <=> 2-Oxobutanoate. L-Threonine <=> 2-Oxobutanoate + Ammonia (R00996, EC 4.3.1.19). Catalysed by threonine dehydratase: FLP23_05840.
Penicillin <=> Penicilloic acid. Penicillin + H2O <=> Penicilloic acid (R06363, EC 3.5.2.6). Catalysed by beta-lactamase class A: FLP23_03085.
Fe-coproporphyrin III <=> Coproporphyrin III. Fe-coproporphyrin III + 2 H+ <=> Coproporphyrin III + Fe2+ (R11329, EC 4.99.1.9). Catalysed by protoporphyrin/coproporphyrin ferrochelatase: FLP23_03130.
Aminofructose 6-phosphate <=> Iminoerythrose 4-phosphate. Aminofructose 6-phosphate + D-Ribose 5-phosphate <=> Iminoerythrose 4-phosphate + Sedoheptulose 7-phosphate (R06590, EC 2.2.1.1). Catalysed by transketolase: FLP23_08665.
AMP <=> ADP. ATP + AMP <=> 2 ADP (R00127, EC 2.7.4.3). Catalysed by adenylate kinase: FLP23_04095.
IMP <=> 1-(5'-Phosphoribosyl)-5-formamido-4-imidazolecarboxamide. IMP + H2O <=> 1-(5'-Phosphoribosyl)-5-formamido-4-imidazolecarboxamide (R01127, EC 3.5.4.10). Catalysed by phosphoribosylaminoimidazolecarboxamide formyltransferase / IMP cyclohydrolase: purH (FLP23_04360).
IMP <=> Xanthosine 5'-phosphate. IMP + NAD+ + H2O <=> Xanthosine 5'-phosphate + NADH + H+ (R01130, EC 1.1.1.205). Catalysed by IMP dehydrogenase: guaB (FLP23_04255), FLP23_04265.
Xanthosine 5'-phosphate <=> Xanthine. Xanthosine 5'-phosphate + Diphosphate <=> Xanthine + 5-Phospho-alpha-D-ribose 1-diphosphate (R02142, EC 2.4.2.8). Catalysed by hypoxanthine phosphoribosyltransferase: hpt (FLP23_03590).
Xanthosine 5'-phosphate <=> Xanthosine. Xanthosine 5'-phosphate + H2O <=> Xanthosine + Orthophosphate (R02719, EC 3.1.3.5). Catalysed by 5'-nucleotidase: FLP23_03250.
Xanthosine <=> Xanthine. Xanthosine + Orthophosphate <=> Xanthine + alpha-D-Ribose 1-phosphate (R02297, EC 2.4.2.1). Catalysed by purine-nucleoside phosphorylase: FLP23_00610.
(S)-Lactate <=> Pyruvate. (S)-Lactate + NAD+ <=> Pyruvate + NADH + H+ (R00703, EC 1.1.1.27). Catalysed by L-lactate dehydrogenase: FLP23_07815.
5-Phosphoribosylamine <=> 5-Phospho-alpha-D-ribose 1-diphosphate. 5-Phosphoribosylamine + Diphosphate + L-Glutamate <=> L-Glutamine + 5-Phospho-alpha-D-ribose 1-diphosphate + H2O (R01072, EC 2.4.2.14). Catalysed by amidophosphoribosyltransferase: purF (FLP23_03425).
L-Leucine <=> 4-Methyl-2-oxopentanoate. L-Leucine + 2-Oxoglutarate <=> 4-Methyl-2-oxopentanoate + L-Glutamate (R01090, EC 2.6.1.42). Catalysed by branched-chain amino acid aminotransferase: FLP23_12125.
Butanoyl-CoA <=> Crotonoyl-CoA. Butanoyl-CoA + FAD <=> FADH2 + Crotonoyl-CoA (R01175, EC 1.3.3.6). Catalysed by acyl-CoA oxidase: FLP23_03515.
alpha-D-Glucose <=> beta-D-Glucose (R01602, EC 5.1.3.3). Catalysed by aldose 1-epimerase: FLP23_04505, FLP23_04510.
beta-D-Glucose <=> beta-D-Glucose 6-phosphate. ATP + beta-D-Glucose <=> ADP + beta-D-Glucose 6-phosphate (R01600, EC 2.7.1.2). Catalysed by glucokinase: FLP23_04460, FLP23_08050.
beta-D-Glucose <=> beta-D-Glucose 6-phosphate. Polyphosphate + beta-D-Glucose <=> Polyphosphate + beta-D-Glucose 6-phosphate (R02187, EC 2.7.1.63). Catalysed by polyphosphate glucokinase: FLP23_09420.
Apo-[acyl-carrier protein] <=> Acyl-carrier protein. CoA + Apo-[acyl-carrier protein] <=> Adenosine 3',5'-bisphosphate + Acyl-carrier protein (R01625, EC 2.7.8.7). Catalysed by holo-[acyl-carrier protein] synthase: FLP23_04170.
alpha-D-Glucose <=> alpha-D-Glucose 6-phosphate. ATP + alpha-D-Glucose <=> ADP + alpha-D-Glucose 6-phosphate (R01786, EC 2.7.1.2). Catalysed by glucokinase: FLP23_04460, FLP23_08050.
(S)-3-Hydroxybutanoyl-CoA <=> Acetoacetyl-CoA. (S)-3-Hydroxybutanoyl-CoA + NAD+ <=> Acetoacetyl-CoA + NADH + H+ (R01975, EC 1.1.1.35). Catalysed by 3-hydroxyacyl-CoA dehydrogenase: FLP23_11410.
alpha-D-Glucose <=> alpha-D-Glucose 6-phosphate. Polyphosphate + alpha-D-Glucose <=> Polyphosphate + alpha-D-Glucose 6-phosphate (R02189, EC 2.7.1.63). Catalysed by polyphosphate glucokinase: FLP23_09420.
N-Acetylornithine <=> N-Acetyl-L-glutamate 5-semialdehyde. N-Acetylornithine + 2-Oxoglutarate <=> N-Acetyl-L-glutamate 5-semialdehyde + L-Glutamate (R02283, EC 2.6.1.11). Catalysed by acetylornithine/N-succinyldiaminopimelate aminotransferase: FLP23_07670.
Prunasin <=> Mandelonitrile. Prunasin + H2O <=> Mandelonitrile + D-Glucose (R02558, EC 3.2.1.21). Catalysed by beta-glucosidase: FLP23_06890, FLP23_10505; beta-glucosidase: FLP23_01055, FLP23_02305, FLP23_10475.
Long-chain acyl-CoA <=> Long-chain alcohol. Long-chain acyl-CoA + 2 NADPH + 2 H+ <=> Long-chain alcohol + 2 NADP+ + CoA (R10104, EC 1.2.1.84). Catalysed by alcohol-forming fatty acyl-CoA reductase: FLP23_01785.
Long-chain alcohol <=> Wax ester. Long-chain acyl-CoA + Long-chain alcohol <=> CoA + Wax ester (R13459, EC 2.3.1.75). Catalysed by wax synthase / diacylglycerol O-acyltransferase: FLP23_09690.
Prunasin <=> Amygdalin. Prunasin + D-Glucose <=> Amygdalin + H2O (R02985, EC 3.2.1.21). Catalysed by beta-glucosidase: FLP23_06890, FLP23_10505; beta-glucosidase: FLP23_01055, FLP23_02305, FLP23_10475.
Links (S)-2-Methylbutanoyl-CoA and CoA. (S)-2-Methylbutanoyl-CoA + Enzyme N6-(dihydrolipoyl)lysine <=> CoA + [Dihydrolipoyllysine-residue (2-methylpropanoyl)transferase] S-(2-methylbutanoyl)dihydrolipoyllysine (R03174, EC 2.3.1.168). Catalysed by 2-oxoisovalerate dehydrogenase E2 component (dihydrolipoyl transacylase): FLP23_02690.
5-Phosphoribosylamine <=> 5'-Phosphoribosylglycinamide. ATP + 5-Phosphoribosylamine + Glycine <=> ADP + Orthophosphate + 5'-Phosphoribosylglycinamide (R04144, EC 6.3.4.13). Catalysed by phosphoribosylamine---glycine ligase: purD (FLP23_03405).
5'-Phosphoribosylglycinamide <=> 5'-Phosphoribosyl-N-formylglycinamide. 10-Formyltetrahydrofolate + 5'-Phosphoribosylglycinamide <=> Tetrahydrofolate + 5'-Phosphoribosyl-N-formylglycinamide (R04325, EC 2.1.2.2). Catalysed by phosphoribosylglycinamide formyltransferase 1: FLP23_04355.
5'-Phosphoribosyl-N-formylglycinamide <=> 2-(Formamido)-N1-(5'-phosphoribosyl)acetamidine. ATP + 5'-Phosphoribosyl-N-formylglycinamide + L-Glutamine + H2O <=> ADP + Orthophosphate + 2-(Formamido)-N1-(5'-phosphoribosyl)acetamidine + L-Glutamate (R04463, EC 6.3.5.3). Catalysed by phosphoribosylformylglycinamidine synthase subunit PurS: FLP23_03350; phosphoribosylformylglycinamidine synthase subunit PurQ / glutaminase: purQ; phosphoribosylformylglycinamidine synthase subunit PurL: purL (FLP23_03305).
2-(Formamido)-N1-(5'-phosphoribosyl)acetamidine <=> Aminoimidazole ribotide. ATP + 2-(Formamido)-N1-(5'-phosphoribosyl)acetamidine <=> ADP + Orthophosphate + Aminoimidazole ribotide (R04208, EC 6.3.3.1). Catalysed by phosphoribosylformylglycinamidine cyclo-ligase: FLP23_03430.
Aminoimidazole ribotide <=> 5-Carboxyamino-1-(5-phospho-D-ribosyl)imidazole. ATP + Aminoimidazole ribotide + HCO3- <=> ADP + Orthophosphate + 5-Carboxyamino-1-(5-phospho-D-ribosyl)imidazole (R07404, EC 6.3.4.18). Catalysed by 5-(carboxyamino)imidazole ribonucleotide synthase: FLP23_00525.
5-Carboxyamino-1-(5-phospho-D-ribosyl)imidazole <=> 1-(5-Phospho-D-ribosyl)-5-amino-4-imidazolecarboxylate (R07405, EC 5.4.99.18). Catalysed by 5-(carboxyamino)imidazole ribonucleotide mutase: purE (FLP23_00520).
1-(5'-Phosphoribosyl)-5-amino-4-(N-succinocarboxamide)-imidazole <=> 1-(5'-Phosphoribosyl)-5-amino-4-imidazolecarboxamide. 1-(5'-Phosphoribosyl)-5-amino-4-(N-succinocarboxamide)-imidazole <=> Fumarate + 1-(5'-Phosphoribosyl)-5-amino-4-imidazolecarboxamide (R04559, EC 4.3.2.2). Catalysed by adenylosuccinate lyase: purB (FLP23_02730).
1-(5'-Phosphoribosyl)-5-amino-4-imidazolecarboxamide <=> 1-(5'-Phosphoribosyl)-5-formamido-4-imidazolecarboxamide. 10-Formyltetrahydrofolate + 1-(5'-Phosphoribosyl)-5-amino-4-imidazolecarboxamide <=> Tetrahydrofolate + 1-(5'-Phosphoribosyl)-5-formamido-4-imidazolecarboxamide (R04560, EC 2.1.2.3). Catalysed by phosphoribosylaminoimidazolecarboxamide formyltransferase / IMP cyclohydrolase: purH.
(2S,3S)-3-Hydroxy-2-methylbutanoyl-CoA <=> 2-Methylacetoacetyl-CoA. (2S,3S)-3-Hydroxy-2-methylbutanoyl-CoA + NAD+ <=> 2-Methylacetoacetyl-CoA + NADH + H+ (R04203, EC 1.1.1.35). Catalysed by 3-hydroxyacyl-CoA dehydrogenase: FLP23_11410.
2-Octaprenyl-6-methoxy-1,4-benzoquinone <=> 2-Octaprenyl-3-methyl-6-methoxy-1,4-benzoquinone. 2-Octaprenyl-6-methoxy-1,4-benzoquinone + S-Adenosyl-L-methionine <=> 2-Octaprenyl-3-methyl-6-methoxy-1,4-benzoquinone + S-Adenosyl-L-homocysteine (R04990). Catalysed by demethylmenaquinone methyltransferase / 2-methoxy-6-polyprenyl-1,4-benzoquinol methylase: FLP23_01550.
Very-long-chain acyl-CoA <=> Very-long-chain alpha-carboxyacyl-CoA. ATP + Very-long-chain acyl-CoA + HCO3- <=> ADP + Orthophosphate + Very-long-chain alpha-carboxyacyl-CoA (R13256, EC 6.4.1.-). Catalysed by acetyl-CoA/propionyl-CoA/long-chain acyl-CoA carboxylase, biotin carboxylase, biotin carboxyl carrier protein: FLP23_00585; propionyl-CoA/long-chain acyl-CoA carboxylase carboxyl transferase subunit: FLP23_00550.
UDP-glucose <=> D-Glucose 1-phosphate. UTP + D-Glucose 1-phosphate <=> Diphosphate + UDP-glucose (R00289, EC 2.7.7.9). Catalysed by UTP--glucose-1-phosphate uridylyltransferase: galU (FLP23_04885).
D-Fructose <=> D-Fructose 6-phosphate. ATP + D-Fructose <=> ADP + D-Fructose 6-phosphate (R00760, EC 2.7.1.4). Catalysed by fructokinase: FLP23_11090.
Sucrose <=> D-Fructose. Sucrose + H2O <=> D-Fructose + D-Glucose (R00801, EC 3.2.1.20). Catalysed by alpha-glucosidase: FLP23_01385, FLP23_01390, FLP23_07035.
UDP-glucose <=> alpha,alpha'-Trehalose 6-phosphate. UDP-glucose + alpha-D-Glucose 6-phosphate <=> UDP + alpha,alpha'-Trehalose 6-phosphate (R02737, EC 2.4.1.15). Catalysed by trehalose 6-phosphate synthase: FLP23_00045.
alpha,alpha'-Trehalose 6-phosphate <=> alpha,alpha-Trehalose. alpha,alpha'-Trehalose 6-phosphate + H2O <=> alpha,alpha-Trehalose + Orthophosphate (R02778, EC 3.1.3.12). Catalysed by trehalose 6-phosphate phosphatase: otsB (FLP23_00040).
(S)-3-Methyl-2-oxopentanoic acid + Enzyme N6-(lipoyl)lysine <=> [Dihydrolipoyllysine-residue (2-methylpropanoyl)transferase] S-(2-methylbutanoyl)dihydrolipoyllysine + CO2 (R04225, EC 1.2.4.4). Catalysed by 2-oxoisovalerate dehydrogenase E1 component subunit alpha: FLP23_02700; 2-oxoisovalerate dehydrogenase E1 component subunit beta: FLP23_02695.
Enzyme N6-(dihydrolipoyl)lysine + NAD+ <=> Enzyme N6-(lipoyl)lysine + NADH + H+ (R07618, EC 1.8.1.4). Catalysed by dihydrolipoyl dehydrogenase: lpdA.

## Modules complete in this genome
Valine/isoleucine biosynthesis, pyruvate => valine / 2-oxobutanoate => isoleucine (M00019)
C10-C20 isoprenoid biosynthesis, bacteria (M00364)
C10-C20 isoprenoid biosynthesis, archaea (M00365)
Histidine biosynthesis, PRPP => histidine (M00026)
Threonine biosynthesis, aspartate => homoserine => threonine (M00018)
C5 isoprenoid biosynthesis, non-mevalonate pathway (M00096)
Leucine biosynthesis, 2-oxoisovalerate => 2-oxoisocaproate (M00432)
dTDP-L-Rha biosynthesis, Glc-1P => dTDP-L-Rha (M00793)
Ornithine-ammonia cycle (M00978)
